1234 (emmaatlls/git_repository_emma): Pentose and glucuronate interconversions
Organism: an organism or community that the file does not name
3 reactions and 2 genes.
The model file names no subsystems; reactions are grouped by the subsystem or pathway that their identifiers have in BiGG, VMH, KEGG or MetaCyc, so a group may be only a fragment of its pathway.

reaction | equation | compartment | EC | gene rule | PMID
Ribitol transport in via proton symporter | H+ [extracellular space] + Ribitol [extracellular space] → H+ [cytosol] + Ribitol [cytosol] | several | - | - | -
Ribitol dehydrogenase | NAD+ + Ribitol ⇌ H+ + NADH + D-Ribulose | cytosol | 1.1.1.56 | ECPGAH_04962 | -
D-ribulokinase (D-ribulose) | ATP + D-Ribulose → ADP + H+ + D-Ribulose 5-phosphate | cytosol | 2.7.1.16, 2.7.1.47 | ECPGAH_04961 | -